One subsystem of AGORA2 Klebsiella pneumoniae subsp pneumoniae HS11286, a genome-scale metabolic model of Klebsiella pneumoniae subsp pneumoniae HS11286, version 2.01: 14 reactions and 14 genes.
Reactions are grouped by the subsystem they have in other AGORA2 strains.

reaction | equation | compartment | EC | gene rule | PMID
Erythrose 4-phosphate dehydrogenase | D-Erythrose 4-phosphate + H2O + NAD+ <-> 4-Phospho-D-erythronate + 2 H+ + NADH | cytoplasm | 1.2.1.72 | KPHS_24060 or KPHS_26520 or KPHS_20800 or KPHS_44220 | -
Erythronate 4-phosphate (4per) dehydrogenase | 4-Phospho-D-erythronate + NAD+ <-> H+ + NADH + 2-Oxo-3-hydroxy-4-phosphobutanoate | cytoplasm | 1.1.1.290 | KPHS_37790 [YP_005228079.1] or KPHS_37790 | -
O-Phospho-4-hydroxy-L-threonine:2-oxoglutarate aminotransferase | L-glutamate + 2-Oxo-3-hydroxy-4-phosphobutanoate <-> 2-Oxoglutarate + O-Phospho-4-hydroxy-L-threonine | cytoplasm | 2.6.1.52 | KPHS_18150 | -
4-Hydroxy-L-threonine synthase | H2O + O-Phospho-4-hydroxy-L-threonine -> 4-Hydroxy-L-threonine + phosphate | cytoplasm | 4.2.3.1 | KPHS_07140 [YP_005225014.1] or KPHS_07140 | -
NAD-dependent threonine 4-phosphate dehydrogenase | NAD+ + O-Phospho-4-hydroxy-L-threonine <-> 2-Amino-3-oxo-4-phosphonooxybutyrate + H+ + NADH | cytoplasm | 1.1.1.262 | KPHS_07610 or KPHS_07610 [YP_005225061.1] or KPHS_25600 or KPHS_25600 [YP_005226860.1] or KPHS_07610 or KPHS_07610 [YP_005225061.1] or KPHS_25600 or KPHS_25600 [YP_005226860.1] | -
4-hydroxythreonine-4-phosphate dehydrogenase | 2-Amino-3-oxo-4-phosphonooxybutyrate + H+ -> 3-Amino-2-oxopropyl phosphate + CO2 | cytoplasm | 1.1.1.262 | KPHS_07610 [YP_005225061.1] or KPHS_07610 or KPHS_25600 or KPHS_25600 [YP_005226860.1] | -
pyridoxine 5-phosphate synthase | 3-Amino-2-oxopropyl phosphate + 1-deoxy-D-xylulose 5-phosphate -> 2 H2O + H+ + Pyridoxine 5-phosphate + phosphate | cytoplasm | 2.6.99.2 | KPHS_39600 | -
Pyridoxine 5-Phosphate Oxidase | O2 + Pyridoxine 5-phosphate -> Hydrogen peroxide + Pyridoxal 5-phosphate | cytoplasm | 1.4.3.5 | KPHS_29550 [YP_005227255.1] or KPHS_29550 | -
pyridoxine 5-phosphate oxidase (anaerboic | NAD+ + Pyridoxine 5-phosphate -> H+ + NADH + Pyridoxal 5-phosphate | cytoplasm | 1.4.3.5 | - | -
4-(phosphonooxy)threonine:NAD oxidoreductase | NAD+ + O-Phospho-4-hydroxy-L-threonine <-> 3-Amino-2-oxopropyl phosphate + CO2 + NADH | cytoplasm | - | KPHS_07610 or KPHS_07610 [YP_005225061.1] or KPHS_25600 [YP_005226860.1] or KPHS_25600 | -
Pyridoxamine Kinase | ATP + Pyridoxamine -> ADP + H+ + Pyridoxamine 5-phosphate | cytoplasm | 2.7.1.35 | KPHS_38340 [YP_005228134.1] or KPHS_38340 or KPHS_29530 or KPHS_07130 or KPHS_07130 [YP_005225013.1] | -
Pyridoxamine 5-Phosphate Oxidase | H2O + O2 + Pyridoxamine 5-phosphate -> Hydrogen peroxide + Ammonium + Pyridoxal 5-phosphate | cytoplasm | 1.4.3.5 | KPHS_29550 or KPHS_29550 [YP_005227255.1] | -
Pyridoxal Kinase | ATP + Pyridoxal -> ADP + H+ + Pyridoxal 5-phosphate | cytoplasm | 2.7.1.35 | KPHS_38340 [YP_005228134.1] or KPHS_29530 or KPHS_38340 or KPHS_07130 [YP_005225013.1] or KPHS_07130 | -
Pyridoxine Kinase | ATP + Pyridoxine -> ADP + H+ + Pyridoxine 5-phosphate | cytoplasm | 2.7.1.35 | KPHS_29530 or KPHS_38340 [YP_005228134.1] or KPHS_38340 or KPHS_07130 or KPHS_07130 [YP_005225013.1] | -

Subsystem: Vitamin B6 metabolism